# Metabolic pathways - Rouxiella badensis subsp. acadiensis (part 6 of 10)
KEGG pathway rbad01100
Organism: Rouxiella badensis subsp. acadiensis (Prokaryotes > Bacteria > Enterobacteria > Rouxiella)
Genes are placed on KEGG's reference pathway by orthology. The organism may not use every step.

GDP-DDmanHep biosynthesis, sedoheptulose-7P => GDP-DDmanHep (module M01028, partly present)
3) D-glycero-alpha-D-manno-Heptose 1,7-bisphosphate <=> D-glycero-alpha-D-manno-Heptose 1-phosphate. D-glycero-alpha-D-manno-Heptose 1,7-bisphosphate + H2O <=> D-glycero-alpha-D-manno-Heptose 1-phosphate + Orthophosphate (R09771, EC 3.1.3.83). Catalysed by D-glycero-D-manno-heptose 1,7-bisphosphate phosphatase: gmhB.
4) D-glycero-alpha-D-manno-Heptose 1-phosphate <=> GDP-D-glycero-alpha-D-manno-heptose. Reaction R09772. No gene is listed for this step.

Further reactions
3-Hydroxypropionyl-CoA <=> Propenoyl-CoA. 3-Hydroxypropionyl-CoA <=> Propenoyl-CoA + H2O (R03045, EC 4.2.1.17). Catalysed by 3-hydroxyacyl-CoA dehydrogenase / enoyl-CoA hydratase / 3-hydroxybutyryl-CoA epimerase: fadJ; 3-hydroxyacyl-CoA dehydrogenase / enoyl-CoA hydratase / 3-hydroxybutyryl-CoA epimerase / enoyl-CoA isomerase: fadB.
Propenoyl-CoA <=> Propanoyl-CoA. Propanoyl-CoA + NADP+ <=> Propenoyl-CoA + NADPH + H+ (R00919, EC 1.3.1.-). Catalysed by acrylyl-CoA reductase (NADPH): H2866_09730.
7,9,12-Octaketide intermediate 3 <=> Octaketide bicyclic intermediate. 7,9,12-Octaketide intermediate 3 <=> Octaketide bicyclic intermediate + H2O (R09305, EC 4.-.-.-). Catalysed by cyclase: H2866_05060.
2-Hydroxymuconate <=> gamma-Oxalocrotonate (R03966, EC 5.3.2.6). Catalysed by 4-oxalocrotonate tautomerase: H2866_01075, H2866_04890, pptA (H2866_19065).
Acetaldehyde <=> Acetyl-CoA. Acetaldehyde + CoA + NAD+ <=> Acetyl-CoA + NADH + H+ (R00228, EC 1.2.1.10). Catalysed by acetaldehyde dehydrogenase / alcohol dehydrogenase: adhE (H2866_16320).
2-Hydroxy-5-methyl-cis,cis-muconate <=> 2-Oxo-5-methyl-cis-muconate (R05389, EC 5.3.2.6). Catalysed by 4-oxalocrotonate tautomerase: H2866_01075, H2866_04890, pptA.
3-Oxo-OPC8-CoA <=> OPC6-CoA. OPC6-CoA + Acetyl-CoA <=> CoA + 3-Oxo-OPC8-CoA (R07891, EC 2.3.1.16). Catalysed by acetyl-CoA acyltransferase: fadI, fadA.
3-Oxo-OPC6-CoA <=> OPC4-CoA. OPC4-CoA + Acetyl-CoA <=> CoA + 3-Oxo-OPC6-CoA (R07895, EC 2.3.1.16). Catalysed by acetyl-CoA acyltransferase: fadI, fadA.
3-Oxo-OPC4-CoA <=> (+)-7-Isojasmonic acid CoA. (+)-7-Isojasmonic acid CoA + Acetyl-CoA <=> CoA + 3-Oxo-OPC4-CoA (R07899, EC 2.3.1.16). Catalysed by acetyl-CoA acyltransferase: fadI, fadA.
2-Oxoglutarate <=> L-Glutamate. L-Glutamate + NADP+ + H2O <=> 2-Oxoglutarate + Ammonia + NADPH + H+ (R00248, EC 1.4.1.13, 1.4.1.3). Catalysed by glutamate dehydrogenase (NAD(P)+): H2866_19240, H2866_21540; glutamate synthase (NADPH) large chain: gltB (H2866_10270); glutamate synthase (NADPH) small chain: H2866_10265.
trans-Anhydromevalonate 5-phosphate <=> Isopentenyl phosphate. trans-Anhydromevalonate 5-phosphate <=> Isopentenyl phosphate + CO2 (R12895, EC 4.1.1.126). Catalysed by flavin prenyltransferase: H2866_00935, H2866_01635, H2866_05695.
5-Aminopentanoate <=> 5-Oxopentanoate. 5-Aminopentanoate + 2-Oxoglutarate <=> 5-Oxopentanoate + L-Glutamate (R02274, EC 2.6.1.48). Catalysed by 4-aminobutyrate aminotransferase / (S)-3-amino-2-methylpropionate transaminase / 5-aminovalerate transaminase: gabT.
5-Oxopentanoate <=> Glutarate. 5-Oxopentanoate + NAD+ + H2O <=> Glutarate + NADH + H+ (R02401, EC 1.2.1.20). Catalysed by succinate-semialdehyde dehydrogenase / glutarate-semialdehyde dehydrogenase: H2866_10055, H2866_13950.
Chorismate <=> Isochorismate (R01717, EC 5.4.4.2). Catalysed by isochorismate synthase: H2866_06250.
1,4-Dihydroxy-2-naphthoyl-CoA <=> 1,4-Dihydroxy-2-naphthoate. 1,4-Dihydroxy-2-naphthoyl-CoA + H2O <=> 1,4-Dihydroxy-2-naphthoate + CoA (R07262, EC 3.1.2.28). Catalysed by 1,4-dihydroxy-2-naphthoyl-CoA hydrolase: H2866_16000.
L-Lysine <=> D-Lysine (R00460, EC 5.1.1.10). Catalysed by amino-acid racemase: H2866_01960.
2-Oxoadipate <=> (R)-2-Hydroxyglutarate. 2-Oxoadipate + Oxygen <=> (R)-2-Hydroxyglutarate + CO2 (R13011, EC 1.13.11.93). Catalysed by 2-oxoadipate dioxygenase/decarboxylase: H2866_22055.
(R)-2-Hydroxyglutarate <=> 2-Oxoglutarate (R13036, EC 1.1.-.-). Catalysed by (R)-2-hydroxyglutarate dehydrogenase: H2866_15995.
Hydroxypyruvate <=> D-Glycerate. D-Glycerate + NAD+ <=> Hydroxypyruvate + NADH + H+ (R01388, EC 1.1.1.81). Catalysed by glyoxylate/hydroxypyruvate/2-ketogluconate reductase: H2866_07820; glyoxylate/hydroxypyruvate reductase: ghrA (H2866_17365), H2866_20240.
D-Glycerate <=> 2-Phospho-D-glycerate. D-Glycerate + ATP <=> 2-Phospho-D-glycerate + ADP (R08572, EC 2.7.1.165). Catalysed by glycerate 2-kinase: H2866_11540.
2-Phosphoglycolate <=> Glycolate. 2-Phosphoglycolate + H2O <=> Glycolate + Orthophosphate (R01334, EC 3.1.3.18). Catalysed by phosphoglycolate phosphatase: H2866_06790.
Hydroxypyruvate <=> D-Glycerate. D-Glycerate + NADP+ <=> Hydroxypyruvate + NADPH + H+ (R01392, EC 1.1.1.79, 1.1.1.81). Catalysed by glyoxylate/hydroxypyruvate/2-ketogluconate reductase: H2866_07820; glyoxylate/hydroxypyruvate reductase: ghrA, H2866_20240.
Uridine <=> alpha-D-Ribose 1-phosphate. Uridine + Orthophosphate <=> Uracil + alpha-D-Ribose 1-phosphate (R01876, EC 2.4.2.2, 2.4.2.3). Catalysed by uridine phosphorylase: udp (H2866_09240); purine/pyrimidine-nucleoside phosphorylase: ppnP.
Demethylmenaquinol <=> Menaquinol. Demethylmenaquinol + S-Adenosyl-L-methionine <=> Menaquinol + S-Adenosyl-L-homocysteine (R09736, EC 2.1.1.163). Catalysed by demethylmenaquinone methyltransferase / 2-methoxy-6-polyprenyl-1,4-benzoquinol methylase: ubiE.
D-Xylulose <=> D-Xylulose 5-phosphate. ATP + D-Xylulose <=> ADP + D-Xylulose 5-phosphate (R01639, EC 2.7.1.17). Catalysed by xylulokinase: xylB (H2866_22365).
Cob(II)yrinate a,c diamide <=> Adenosyl cobyrinate a,c diamide. 2 ATP + 2 Cob(II)yrinate a,c diamide + [Reduced NADPH---hemoprotein reductase] <=> 2 Triphosphate + 2 Adenosyl cobyrinate a,c diamide + [Oxidized NADPH---hemoprotein reductase] (R12184, EC 2.5.1.17). Catalysed by cob(I)alamin adenosyltransferase: cobO (H2866_16470).
4-Methylbenzyl alcohol <=> p-Tolualdehyde. 4-Methylbenzyl alcohol + NAD+ <=> p-Tolualdehyde + NADH + H+ (R05282, EC 1.1.1.90). Catalysed by aryl-alcohol dehydrogenase: H2866_14060.
2-Methylbenzyl alcohol <=> 2-Methylbenzaldehyde. 2-Methylbenzyl alcohol + NAD+ <=> 2-Methylbenzaldehyde + NADH + H+ (R05348, EC 1.1.1.90). Catalysed by aryl-alcohol dehydrogenase: H2866_14060.
3-Methylbenzyl alcohol <=> 3-Methylbenzaldehyde. 3-Methylbenzyl alcohol + NAD+ <=> 3-Methylbenzaldehyde + NADH + H+ (R05347, EC 1.1.1.90). Catalysed by aryl-alcohol dehydrogenase: H2866_14060.
5-Carboxy-2-pentenoyl-CoA <=> (3S)-3-Hydroxyadipyl-CoA. 5-Carboxy-2-pentenoyl-CoA + H2O <=> (3S)-3-Hydroxyadipyl-CoA (R06942, EC 4.2.1.17). Catalysed by 3-hydroxyacyl-CoA dehydrogenase / enoyl-CoA hydratase / 3-hydroxybutyryl-CoA epimerase: fadJ; 3-hydroxyacyl-CoA dehydrogenase / enoyl-CoA hydratase / 3-hydroxybutyryl-CoA epimerase / enoyl-CoA isomerase: fadB.
(3S)-3-Hydroxyadipyl-CoA <=> 3-Oxoadipyl-CoA. (3S)-3-Hydroxyadipyl-CoA + NAD+ <=> 3-Oxoadipyl-CoA + NADH + H+ (R06941, EC 1.1.1.35). Catalysed by 3-hydroxyacyl-CoA dehydrogenase / enoyl-CoA hydratase / 3-hydroxybutyryl-CoA epimerase: fadJ; 3-hydroxyacyl-CoA dehydrogenase / enoyl-CoA hydratase / 3-hydroxybutyryl-CoA epimerase / enoyl-CoA isomerase: fadB.
3-Oxoadipyl-CoA <=> Succinyl-CoA. Succinyl-CoA + Acetyl-CoA <=> CoA + 3-Oxoadipyl-CoA (R00829, EC 2.3.1.16). Catalysed by acetyl-CoA acyltransferase: fadI, fadA.
3,4-Dihydroxy-L-phenylalanine <=> 4,5-seco-Dopa. 3,4-Dihydroxy-L-phenylalanine + Oxygen <=> 4,5-seco-Dopa (R08836, EC 1.13.11.-). Catalysed by 4,5-DOPA dioxygenase extradiol: ygiD (H2866_05285).
Coproporphyrin III <=> Fe-coproporphyrin III. Fe-coproporphyrin III + 2 H+ <=> Coproporphyrin III + Fe2+ (R11329, EC 4.99.1.9). Catalysed by protoporphyrin/coproporphyrin ferrochelatase: hemH.
L-Leucine <=> 4-Methyl-2-oxopentanoate. L-Leucine + 2-Oxoglutarate <=> 4-Methyl-2-oxopentanoate + L-Glutamate (R01090, EC 2.6.1.42). Catalysed by branched-chain amino acid aminotransferase: H2866_08840.
D-Fructose 6-phosphate <=> D-Mannose 6-phosphate. D-Mannose 6-phosphate <=> D-Fructose 6-phosphate (R00772, EC 5.3.1.8). Catalysed by mannose-6-phosphate isomerase: manA (H2866_19655).
Oxaloacetate <=> L-Aspartate. L-Aspartate + 2-Oxoglutarate <=> Oxaloacetate + L-Glutamate (R00355, EC 2.6.1.1). Catalysed by aspartate aminotransferase: H2866_00710, H2866_17195, H2866_22285; aspartate aminotransferase: H2866_14665.
Pyruvate <=> L-Alanine. L-Alanine + 2-Oxoglutarate <=> Pyruvate + L-Glutamate (R00258, EC 2.6.1.2). Catalysed by alanine-synthesizing transaminase: H2866_01530.
Glycine <=> 5-Aminolevulinate. Succinyl-CoA + Glycine <=> 5-Aminolevulinate + CoA + CO2 (R00830, EC 2.3.1.37). Catalysed by 5-aminolevulinate synthase: hemA (H2866_17150).
N-Acetyl-L-citrulline <=> L-Citrulline. N-Acetyl-L-citrulline + H2O <=> Acetate + L-Citrulline (R09107, EC 3.5.1.16). Catalysed by acetylornithine deacetylase: argE.
Anthraniloyl-CoA <=> 2-Methylquinolin-4-ol. Anthraniloyl-CoA + 2 Malonyl-CoA <=> 2-Methylquinolin-4-ol + 3 CO2 + 3 CoA (R12049, EC 2.3.1.-). Catalysed by acyl carrier protein: H2866_03690, H2866_03695, acpP (H2866_15290), H2866_17565.
Indoleglycerol phosphate <=> Indole. Indoleglycerol phosphate <=> Indole + D-Glyceraldehyde 3-phosphate (R02340, EC 4.2.1.20). Catalysed by tryptophan synthase alpha chain: trpA; tryptophan synthase beta chain: trpB.
Acetate <=> Acetyl-CoA. ATP + Acetate + CoA <=> AMP + Diphosphate + Acetyl-CoA (R00235, EC 6.2.1.1). Catalysed by acetyl-CoA synthetase: acs (H2866_06325).
L-Gulonate <=> L-Gulono-1,4-lactone. L-Gulono-1,4-lactone + H2O <=> L-Gulonate (R02933, EC 3.1.1.17). Catalysed by gluconolactonase: H2866_04955.
5,10-Methylenetetrahydrofolate <=> 5-Methyltetrahydrofolate. 5-Methyltetrahydrofolate + NAD+ <=> 5,10-Methylenetetrahydrofolate + NADH + H+ (R07168, EC 1.5.1.54). Catalysed by methylenetetrahydrofolate reductase (NADH): metF (H2866_08675).
L-4-Hydroxyphenylglycine + L-Arginine + L-Serine <=> Nocardicin G. 5 ATP + 3 L-4-Hydroxyphenylglycine + L-Arginine + L-Serine + H2O <=> 5 AMP + 5 Diphosphate + Nocardicin G + L-4-Hydroxyphenylglycyl-L-arginine (R10880). Catalysed by MbtH protein: H2866_06285.
L-Lysine <=> Cadaverine. L-Lysine <=> Cadaverine + CO2 (R00462, EC 4.1.1.18). Catalysed by lysine decarboxylase: H2866_03815.
Thiamin monophosphate <=> Thiamine. Thiamin monophosphate + H2O <=> Thiamine + Orthophosphate (R02135, EC 3.1.3.100). Catalysed by ribosome biogenesis GTPase / thiamine phosphate phosphatase: rsgA (H2866_06130).
2-trans,6-trans-Farnesal <=> Farnesoic acid. 2-trans,6-trans-Farnesal + NAD+ + H2O <=> Farnesoic acid + NADH + H+ (R08146, EC 1.2.1.3). Catalysed by aldehyde dehydrogenase (NAD+): H2866_11695, H2866_20285.
3-Ureidopropionate <=> beta-Alanine. 3-Ureidopropionate + H2O <=> beta-Alanine + CO2 + Ammonia (R00905, EC 3.5.1.6). Catalysed by beta-ureidopropionase / N-carbamoyl-L-amino-acid hydrolase: H2866_00715.
(R)-3-Ureidoisobutyrate <=> (R)-3-Amino-2-methylpropanoate. (R)-3-Ureidoisobutyrate + H2O <=> (R)-3-Amino-2-methylpropanoate + CO2 + Ammonia (R04666, EC 3.5.1.6). Catalysed by beta-ureidopropionase / N-carbamoyl-L-amino-acid hydrolase: H2866_00715.
Starch <=> Maltodextrin. Starch + n H2O <=> (n+1) Maltodextrin (R11261, EC 3.2.1.68). Catalysed by isoamylase: glgX (H2866_18540).
L-Threonine <=> 2-Oxobutanoate. L-Threonine <=> 2-Oxobutanoate + Ammonia (R00996, EC 4.3.1.19). Catalysed by threonine dehydratase: H2866_07120, ilvA (H2866_08850).
(Gal)1 (GlcNAc)2 (S)1 <=> (Gal)1 (GlcNAc)1 (S)1. G13074 + H2O <=> G01391 + N-Acetyl-D-glucosamine (R07809, EC 3.2.1.52). Catalysed by hexosaminidase: H2866_10595.
(Gal)1 (GlcNAc)2 (S)2 <=> (Gal)1 (GlcNAc)1 (S)1. G13073 + H2O <=> G01391 + N-Acetyl-D-glucosamine 6-sulfate (R07810, EC 3.2.1.52). Catalysed by hexosaminidase: H2866_10595.
7,8-Dihydroneopterin 3'-triphosphate <=> 6-Pyruvoyltetrahydropterin. 7,8-Dihydroneopterin 3'-triphosphate <=> 6-Pyruvoyltetrahydropterin + Triphosphate (R04286, EC 4.2.3.12). Catalysed by 6-pyruvoyltetrahydropterin/6-carboxytetrahydropterin synthase: queD.
Ammonia <=> L-Glutamine. ATP + L-Glutamate + Ammonia <=> ADP + Orthophosphate + L-Glutamine (R00253, EC 6.3.1.2). Catalysed by glutamine synthetase: glnA (H2866_08315), glnT (H2866_16905).
(2R)-O-Phospho-3-sulfolactate <=> (2R)-3-Sulfolactate. (2R)-O-Phospho-3-sulfolactate + H2O <=> (2R)-3-Sulfolactate + Orthophosphate (R05789, EC 3.1.3.71). Catalysed by 2-phosphosulfolactate phosphatase: H2866_18930.
(2R)-3-Sulfolactate <=> 3-Sulfopyruvate. (2R)-3-Sulfolactate + NAD+ <=> 3-Sulfopyruvate + NADH + H+ (R07136, EC 1.1.1.37). Catalysed by malate dehydrogenase: mdh.
L-Aspartate 4-semialdehyde <=> L-2,4-Diaminobutanoate. L-Glutamate + L-Aspartate 4-semialdehyde <=> 2-Oxoglutarate + L-2,4-Diaminobutanoate (R06977, EC 2.6.1.76). Catalysed by diaminobutyrate-2-oxoglutarate transaminase: H2866_21230.
3-Oxopropanoate <=> Acetyl-CoA. 3-Oxopropanoate + CoA + NAD+ <=> Acetyl-CoA + CO2 + NADH + H+ (R00705, EC 1.2.1.18, 1.2.1.27). Catalysed by malonate-semialdehyde dehydrogenase (acetylating) / methylmalonate-semialdehyde dehydrogenase: H2866_03075.
3-Oxopropanoate <=> Acetyl-CoA. 3-Oxopropanoate + CoA + NADP+ <=> Acetyl-CoA + CO2 + NADPH + H+ (R00706, EC 1.2.1.18). Catalysed by malonate-semialdehyde dehydrogenase (acetylating) / methylmalonate-semialdehyde dehydrogenase: H2866_03075.
O-Phospho-L-homoserine <=> L-Threonine. O-Phospho-L-homoserine + H2O <=> L-Threonine + Orthophosphate (R01466, EC 4.2.3.1). Catalysed by threonine synthase: thrC (H2866_10860).
Reduced FMN <=> FMN. Reduced FMN + NAD+ <=> FMN + NADH + H+ (R05705, EC 1.5.1.41). Catalysed by NAD(P)H-flavin reductase: fre (H2866_09310).
Ascorbate <=> L-Ascorbate 6-phosphate. Protein N(pi)-phospho-L-histidine + Ascorbate <=> Protein histidine + L-Ascorbate 6-phosphate (R07671, EC 2.7.1.194). Catalysed by ascorbate PTS system EIIA or EIIAB component: H2866_04350, H2866_07175; ascorbate PTS system EIIB component: H2866_01565, H2866_04345, H2866_07170; ascorbate PTS system EIIC component: H2866_01560, H2866_04340, H2866_07165.
L-Ribulose 5-phosphate <=> D-Xylulose 5-phosphate (R05850, EC 5.1.3.4). Catalysed by L-ribulose-5-phosphate 4-epimerase: araD (H2866_16545).
L-Serine <=> Pyruvate. L-Serine <=> Pyruvate + Ammonia (R00220, EC 4.3.1.17, 4.3.1.19). Catalysed by L-serine dehydratase: H2866_02900, H2866_15560; threonine dehydratase: H2866_07120, ilvA.
3-Aminopropanal <=> beta-Alanine. 3-Aminopropanal + NAD+ + H2O <=> beta-Alanine + NADH + H+ (R00904, EC 1.2.1.3). Catalysed by aldehyde dehydrogenase (NAD+): H2866_11695, H2866_20285.
8-Amino-7-(carboxyamino)nonanoate <=> Dethiobiotin. 8-Amino-7-(carboxyamino)nonanoate + ATP <=> Dethiobiotin + ADP + Orthophosphate (R12934, EC 6.3.3.3). Catalysed by dethiobiotin synthetase: bioD.
Decaprenol phosphate + UDP-N-acetyl-D-glucosamine <=> GlcNAc-pyrophosphoryldecaprenol. UDP-N-acetyl-D-glucosamine + Decaprenol phosphate <=> UMP + GlcNAc-pyrophosphoryldecaprenol (R12075, EC 2.7.8.35). Catalysed by UDP-GlcNAc:undecaprenyl-phosphate/decaprenyl-phosphate GlcNAc-1-phosphate transferase: wecA (H2866_08900).
S-Adenosyl-L-methionine <=> S-Adenosyl-L-homocysteine. S-Adenosyl-L-methionine + DNA cytosine <=> S-Adenosyl-L-homocysteine + 5-Methylcytosine in DNA (R04858, EC 2.1.1.37). Catalysed by DNA (cytosine-5)-methyltransferase 1: H2866_23295.
1D-myo-Inositol 3-phosphate <=> myo-Inositol. 1D-myo-Inositol 3-phosphate + H2O <=> myo-Inositol + Orthophosphate (R01187, EC 3.1.3.25). Catalysed by myo-inositol-1(or 4)-monophosphatase: suhB (H2866_02790), H2866_09865.
N4-Acetylaminobutanal <=> 4-Acetamidobutanoate. N4-Acetylaminobutanal + NAD+ + H2O <=> 4-Acetamidobutanoate + NADH + H+ (R05050, EC 1.2.1.3). Catalysed by aldehyde dehydrogenase (NAD+): H2866_11695, H2866_20285.
(S)-Malate <=> Pyruvate + CO2. (S)-Malate + NADP+ <=> Pyruvate + CO2 + NADPH + H+ (R00216, EC 1.1.1.40). Catalysed by malate dehydrogenase (oxaloacetate-decarboxylating)(NADP+): maeB (H2866_02210).
sn-Glycerol 3-phosphate <=> 1-Acyl-sn-glycerol 3-phosphate. sn-Glycerol 3-phosphate + Acyl-CoA <=> 1-Acyl-sn-glycerol 3-phosphate + CoA (R00851, EC 2.3.1.15). Catalysed by glycerol-3-phosphate O-acyltransferase: plsB (H2866_09650).
1-Acyl-sn-glycerol 3-phosphate <=> Phosphatidate. Phosphatidate + CoA <=> 1-Acyl-sn-glycerol 3-phosphate + Acyl-CoA (R02241, EC 2.3.1.51). Catalysed by 1-acyl-sn-glycerol-3-phosphate acyltransferase: H2866_05225.
2,5-Dioxopentanoate <=> 2-Oxoglutarate. 2,5-Dioxopentanoate + NADP+ + H2O <=> 2-Oxoglutarate + NADPH + H+ (R00264, EC 1.2.1.3). Catalysed by aldehyde dehydrogenase (NAD+): H2866_11695, H2866_20285.
(S)-1-Pyrroline-5-carboxylate <=> L-Proline. L-Proline + NAD+ <=> (S)-1-Pyrroline-5-carboxylate + NADH + H+ (R01248, EC 1.5.1.2). Catalysed by pyrroline-5-carboxylate reductase: H2866_04800.
L-Lysine <=> N6-Hydroxy-L-lysine. L-Lysine + Oxygen + NADPH + H+ <=> N6-Hydroxy-L-lysine + NADP+ + H2O (R00448, EC 1.14.13.59). Catalysed by lysine N6-hydroxylase: H2866_12030.
1,6-Anhydro-N-acetyl-beta-muramate <=> N-Acetylmuramic acid 6-phosphate. ATP + 1,6-Anhydro-N-acetyl-beta-muramate + H2O <=> ADP + N-Acetylmuramic acid 6-phosphate (R12755, EC 2.7.1.170). Catalysed by anhydro-N-acetylmuramic acid kinase: anmK (H2866_16160).
Prephenate <=> L-Arogenate. Oxaloacetate + L-Arogenate <=> L-Aspartate + Prephenate (R01731, EC 2.6.1.57). Catalysed by aromatic-amino-acid transaminase: H2866_09725.
alpha-D-Glucose 6-phosphate <=> D-Glucose 1-phosphate. D-Glucose 1-phosphate <=> alpha-D-Glucose 6-phosphate (R00959, EC 5.4.2.2). Catalysed by phosphoglucomutase: pgm.
Benzyl alcohol <=> Benzaldehyde. Benzyl alcohol + NAD+ <=> Benzaldehyde + NADH + H+ (R01763, EC 1.1.1.90). Catalysed by aryl-alcohol dehydrogenase: H2866_14060.
L-Ornithine <=> D-Ornithine (R00672, EC 5.1.1.10). Catalysed by amino-acid racemase: H2866_01960.
L-Arogenate <=> L-Phenylalanine. L-Arogenate <=> L-Phenylalanine + H2O + CO2 (R00691, EC 4.2.1.51, 4.2.1.91). Catalysed by cyclohexadienyl dehydratase: H2866_04715, H2866_09710; chorismate mutase / prephenate dehydratase: pheA.
N-Acetyl-D-glucosamine <=> N-Acetyl-D-glucosamine 6-phosphate. ATP + N-Acetyl-D-glucosamine <=> ADP + N-Acetyl-D-glucosamine 6-phosphate (R01201, EC 2.7.1.59). Catalysed by N-acetylglucosamine kinase: H2866_05025.
L-Ornithine <=> Putrescine. L-Ornithine <=> Putrescine + CO2 (R00670, EC 4.1.1.17). Catalysed by ornithine decarboxylase: speF (H2866_04860).
UDP-alpha-D-galactose <=> UDP-alpha-D-galactofuranose (R00505, EC 5.4.99.9). Catalysed by UDP-galactopyranose mutase: glf (H2866_20935).
Hexadecanoic acid <=> Palmitoyl-CoA. ATP + Hexadecanoic acid + CoA <=> AMP + Palmitoyl-CoA + Diphosphate (R01280, EC 6.2.1.3). Catalysed by long-chain-fatty-acid---CoA ligase: fadD (H2866_17770).
Ubiquinone + NADH + H+ => Ubiquinol + NAD+. Ubiquinone + NADH + H+ + 4 H+ <=> Ubiquinol + NAD+ + 4 H+ (R11945, EC 7.1.1.2). Catalysed by NADH-quinone oxidoreductase subunit E: nuoE (H2866_01505); NADH-quinone oxidoreductase subunit F: nuoF (H2866_01500); NADH-quinone oxidoreductase subunit G: nuoG (H2866_01495); NADH-quinone oxidoreductase subunit H: nuoH (H2866_01490); NADH-quinone oxidoreductase subunit I: nuoI (H2866_01485); NADH-quinone oxidoreductase subunit J: nuoJ (H2866_01480); NADH-quinone oxidoreductase subunit K: nuoK (H2866_01475); NADH-quinone oxidoreductase subunit L: nuoL (H2866_01470); NADH-quinone oxidoreductase subunit M: nuoM (H2866_01465); NADH-quinone oxidoreductase subunit N: nuoN (H2866_01460); NADH-quinone oxidoreductase subunit C/D: nuoC (H2866_01510).
D-Ribose 5-phosphate <=> 5-Phospho-alpha-D-ribose 1-diphosphate. ATP + D-Ribose 5-phosphate <=> AMP + 5-Phospho-alpha-D-ribose 1-diphosphate (R01049, EC 2.7.6.1). Catalysed by ribose-phosphate pyrophosphokinase: prs (H2866_17300).
2-Oxoadipate <=> Glutaryl-CoA. 2-Oxoadipate + CoA + NAD+ <=> Glutaryl-CoA + CO2 + NADH + H+ (R01933, EC 1.2.1.-). Catalysed by dihydrolipoyl dehydrogenase: lpdA; 2-oxoglutarate dehydrogenase E2 component (dihydrolipoamide succinyltransferase): odhB.
Cadaverine <=> N-Hydroxycadaverine. Cadaverine + FADH2 + Oxygen <=> N-Hydroxycadaverine + FAD + H2O (R13598, EC 1.14.13.-). Catalysed by putrescine/cadaverine/1,3-diaminopropane N-hydroxylase: H2866_01225.
6-Deoxy-6-sulfo-D-fructose 1-phosphate <=> (2S)-3-Sulfolactaldehyde. 6-Deoxy-6-sulfo-D-fructose 1-phosphate <=> Glycerone phosphate + (2S)-3-Sulfolactaldehyde (R10760, EC 4.1.2.57). Catalysed by sulfofructosephosphate aldolase: H2866_07185.
Malonyl-[acyl-carrier protein] + Hexadecanoyl-[acp] <=> 3-Oxostearoyl-[acp]. Hexadecanoyl-[acp] + Malonyl-[acyl-carrier protein] <=> 3-Oxostearoyl-[acp] + Acyl-carrier protein + CO2 (R07762, EC 2.3.1.179, 2.3.1.41). Catalysed by 3-oxoacyl-[acyl-carrier-protein] synthase I: fabB, H2866_03645; 3-oxoacyl-[acyl-carrier-protein] synthase II: H2866_03630, fabF.
3-Oxostearoyl-[acp] <=> (3R)-3-Hydroxyoctadecanoyl-[acyl-carrier protein]. 3-Oxostearoyl-[acp] + NADPH + H+ <=> (3R)-3-Hydroxyoctadecanoyl-[acyl-carrier protein] + NADP+ (R07763, EC 1.1.1.100). Catalysed by 3-oxoacyl-[acyl-carrier protein] reductase: fabG, H2866_04240, H2866_16875, H2866_22235, H2866_22910.
(3R)-3-Hydroxyoctadecanoyl-[acyl-carrier protein] <=> (2E)-Octadecenoyl-[acp]. (3R)-3-Hydroxyoctadecanoyl-[acyl-carrier protein] <=> (2E)-Octadecenoyl-[acp] + H2O (R07764, EC 2.3.1.-, 4.2.1.-). Catalysed by 3-hydroxyacyl-[acyl-carrier-protein] dehydratase: fabZ.
Octanoic acid <=> [Lipoyl-carrier protein E2]-N6-octanoyl-L-lysine. ATP + Octanoic acid + Lipoyl-carrier protein E2 <=> [Lipoyl-carrier protein E2]-N6-octanoyl-L-lysine + AMP + Diphosphate (R12429, EC 6.3.1.20). Catalysed by lipoate---protein ligase: H2866_15920.
Retinol <=> Retinal. Retinol + NAD+ <=> Retinal + NADH + H+ (R02124, EC 1.1.1.1). Catalysed by S-(hydroxymethyl)glutathione dehydrogenase / alcohol dehydrogenase: H2866_21215; alcohol dehydrogenase, propanol-preferring: adhP (H2866_19390).
CoA <=> Acyl-carrier protein. CoA + Apo-[acyl-carrier protein] <=> Adenosine 3',5'-bisphosphate + Acyl-carrier protein (R01625, EC 2.7.8.7, 2.7.8.-). Catalysed by holo-[acyl-carrier protein] synthase: H2866_12255; enterobactin synthetase component D / holo-[acyl-carrier protein] synthase: H2866_00635; 4'-phosphopantetheinyl transferase: H2866_03625.
Acyl-carrier protein <=> Pantetheine 4'-phosphate. Acyl-carrier protein + H2O <=> Pantetheine 4'-phosphate + Apo-[acyl-carrier protein] (R01623, EC 3.1.4.14). Catalysed by acyl carrier protein phosphodiesterase: H2866_12470.
Pantetheine 4'-phosphate <=> Dephospho-CoA. Dephospho-CoA + H2O <=> Pantetheine 4'-phosphate + AMP (R03036, EC 3.6.1.9). Catalysed by nucleoside triphosphate diphosphatase: mazG (H2866_11565).
(S)-3-Hydroxybutanoyl-CoA <=> (R)-3-Hydroxybutanoyl-CoA (R03276, EC 5.1.2.3). Catalysed by 3-hydroxyacyl-CoA dehydrogenase / enoyl-CoA hydratase / 3-hydroxybutyryl-CoA epimerase: fadJ; 3-hydroxyacyl-CoA dehydrogenase / enoyl-CoA hydratase / 3-hydroxybutyryl-CoA epimerase / enoyl-CoA isomerase: fadB.
Crotonoyl-CoA <=> Butanoyl-CoA. Butanoyl-CoA + NAD+ <=> Crotonoyl-CoA + NADH + H+ (R01171, EC 1.3.1.44). Catalysed by enoyl-[acyl-carrier protein] reductase / trans-2-enoyl-CoA reductase (NAD+): H2866_16200.
3-Oxopropanoate <=> beta-Alanine. L-Alanine + 3-Oxopropanoate <=> Pyruvate + beta-Alanine (R00907, EC 2.6.1.18). Catalysed by beta-alanine--pyruvate transaminase: H2866_00155.
3-Oxopropanoate <=> beta-Alanine. beta-Alanine + 2-Oxoglutarate <=> 3-Oxopropanoate + L-Glutamate (R00908, EC 2.6.1.19). Catalysed by 4-aminobutyrate aminotransferase: gabT; 4-aminobutyrate aminotransferase / (S)-3-amino-2-methylpropionate transaminase / 5-aminovalerate transaminase: gabT.
Propanoyl-CoA <=> Propanoyl phosphate. Propanoyl-CoA + Orthophosphate <=> Propanoyl phosphate + CoA (R00921, EC 2.3.1.8). Catalysed by phosphate acetyltransferase: pta.
Propanoyl-CoA <=> 2-Methylacetoacetyl-CoA. Propanoyl-CoA + Acetyl-CoA <=> CoA + 2-Methylacetoacetyl-CoA (R00927, EC 2.3.1.16). Catalysed by acetyl-CoA acyltransferase: fadI, fadA.
2,5-Dichloro-4-oxohex-2-enedioate <=> 2,5-Dichloro-carboxymethylenebut-2-en-4-olide. 2,5-Dichloro-carboxymethylenebut-2-en-4-olide + H2O <=> 2,5-Dichloro-4-oxohex-2-enedioate (R06835, EC 3.1.1.45). Catalysed by carboxymethylenebutenolidase: H2866_00665, H2866_09235.
Fumarate <=> L-Aspartate. L-Aspartate <=> Fumarate + Ammonia (R00490, EC 4.3.1.1). Catalysed by aspartate ammonia-lyase: aspA (H2866_06205).
L-Glutamate <=> L-Glutamine. L-Glutamine + H2O <=> L-Glutamate + Ammonia (R00256, EC 3.5.1.2, 6.3.5.5). Catalysed by glutaminase: glsB (H2866_04825); carbamoyl-phosphate synthase large subunit: carB; carbamoyl-phosphate synthase small subunit: carA.
2-Oxoglutaramate <=> 2-Oxoglutarate. 2-Oxoglutaramate + H2O <=> 2-Oxoglutarate + Ammonia (R00269, EC 3.5.1.3). Catalysed by omega-amidase: H2866_03255.
L-Glutamate <=> D-Glutamate (R00260, EC 5.1.1.3). Catalysed by glutamate racemase: murI (H2866_08745).
2-Oxoglutarate <=> L-Glutamate. 2 L-Glutamate + NADP+ <=> L-Glutamine + 2-Oxoglutarate + NADPH + H+ (R00114, EC 1.4.1.13). Catalysed by glutamate synthase (NADPH) large chain: gltB; glutamate synthase (NADPH) small chain: H2866_10265.
L-Glutamate <=> (S)-1-Pyrroline-5-carboxylate. (S)-1-Pyrroline-5-carboxylate + NAD+ + 2 H2O <=> L-Glutamate + NADH + H+ (R00707, EC 1.2.1.88). Catalysed by RHH-type transcriptional regulator, proline utilization regulon repressor / proline dehydrogenase / delta 1-pyrroline-5-carboxylate dehydrogenase: putA.
2-Oxoglutarate <=> L-Glutamate. L-Glutamate + NAD+ + H2O <=> 2-Oxoglutarate + Ammonia + NADH + H+ (R00243, EC 1.4.1.3). Catalysed by glutamate dehydrogenase (NAD(P)+): H2866_19240, H2866_21540.
2-Hydroxy-3-oxopropanoate <=> 2-Dehydro-3-deoxy-D-glucarate. 2-Hydroxy-3-oxopropanoate + Pyruvate <=> 2-Dehydro-3-deoxy-D-glucarate (R03277, EC 4.1.2.20). Catalysed by 2-dehydro-3-deoxyglucarate aldolase: garL (H2866_11530).
Glyoxylate <=> Glycolate. Glycolate + NADP+ <=> Glyoxylate + NADPH + H+ (R00465, EC 1.1.1.79). Catalysed by glyoxylate/hydroxypyruvate/2-ketogluconate reductase: H2866_07820; glyoxylate/hydroxypyruvate reductase: ghrA, H2866_20240.
(4R)-4-Hydroxy-2-oxoglutarate <=> L-erythro-4-Hydroxyglutamate. L-erythro-4-Hydroxyglutamate + 2-Oxoglutarate <=> (4R)-4-Hydroxy-2-oxoglutarate + L-Glutamate (R05052, EC 2.6.1.1). Catalysed by aspartate aminotransferase: H2866_00710, H2866_17195, H2866_22285; aspartate aminotransferase: H2866_14665.
L-erythro-4-Hydroxyglutamate <=> L-1-Pyrroline-3-hydroxy-5-carboxylate. L-1-Pyrroline-3-hydroxy-5-carboxylate + NAD+ + 2 H2O <=> L-erythro-4-Hydroxyglutamate + NADH + H+ (R04444, EC 1.2.1.88). Catalysed by RHH-type transcriptional regulator, proline utilization regulon repressor / proline dehydrogenase / delta 1-pyrroline-5-carboxylate dehydrogenase: putA.
L-erythro-4-Hydroxyglutamate <=> L-1-Pyrroline-3-hydroxy-5-carboxylate. L-1-Pyrroline-3-hydroxy-5-carboxylate + NADP+ + 2 H2O <=> L-erythro-4-Hydroxyglutamate + NADPH + H+ (R04445, EC 1.2.1.88). Catalysed by RHH-type transcriptional regulator, proline utilization regulon repressor / proline dehydrogenase / delta 1-pyrroline-5-carboxylate dehydrogenase: putA.
